One subsystem of AGORA2 Enterococcus faecalis TX0027, a genome-scale metabolic model of Enterococcus faecalis TX0027, version 2.01: 9 reactions and 12 genes.

reaction | equation | compartment | EC | gene rule | PMID
D-Glutamate hydro-lyase (cyclizing) | D-Glutamate <-> 5-Oxo-D-proline + H2O | cytosol | - | WP_002365660.1 or HMPREF9501_RS05070 | -
glutamate racemase | D-Glutamate <-> L-glutamate | cytosol | 5.1.1.3 | 749498.3.2197.peg | -
L-Alanine Transaminase | 2-Oxoglutarate + L-alanine <-> L-glutamate + Pyruvate | cytosol | 2.6.1.2 | 749498.3.97.peg | -
ATP:L-glutamate 1-phosphotransferase | ATP + L-glutamate + H+ <-> ADP + L-Glutamyl 1-phosphate | cytosol | - | WP_002357094.1 or HMPREF9501_RS16400 | -
Glutamine Synthetase | ATP + L-glutamate + Ammonium -> ADP + L-glutamine + H+ + phosphate | cytosol | 6.3.1.2 | 749498.3.2480_18.peg | -
L-Glutamate:NADP+ oxidoreductase (transaminating) | 2 L-glutamate + NADP+ <-> 2-Oxoglutarate + L-glutamine + H+ + NADPH | cytosol | 1.4.1.13 | (HMPREF9501_RS10115 or HMPREF9501_RS10215) and unknown gene | -
glutamate dehydrogenase (NADP) | L-glutamate + H2O + NADP+ <-> 2-Oxoglutarate + H+ + NADPH + Ammonium | cytosol | 1.4.1.4 | 749498.3.204_8.peg | -
glutamate synthase (NADH2) | 2-Oxoglutarate + L-glutamine + H+ + NADH -> 2 L-glutamate + NAD+ | cytosol | 1.4.1.13 | 749498.3.1295_2.peg or 749498.3.1316_2.peg | -
1-pyrroline-5-carboxylate dehydrogenase | 1-Pyrroline-5-carboxylate + 2 H2O + NAD+ -> L-glutamate + H+ + NADH | cytosol | 1.5.1.12 | - | -

Subsystem: Glutamate metabolism